SRR9220585.asm1 (Gibbons-Lab/2021_microbiome_course_data): Nucleotides
Organism: an organism or community that the file does not name
7 reactions and 12 genes.
The model file names no subsystems; reactions are grouped by the subsystem or pathway that their identifiers have in BiGG, VMH, KEGG or MetaCyc, so a group may be only a fragment of its pathway.

1. Adenylate kinase (d form) (ADKd)
   DAMP + DATP <=> 2 DADP  (cytosol)
   Genes: k141_1746_20 or k141_1990_40

2. 3'-Phospho-5'-adenylyl sulfate 3'-phosphohydrolase (BPNT2), EC 3.1.3.7
   H2O + 3'-Phosphoadenylyl sulfate => Adenosine 5'-phosphosulfate + Phosphate  (cytosol)
   Genes: k141_287_56

3. Adenylate kinase (CPK1)
   CMP + CTP <=> 2 CDP  (cytosol)
   Genes: k141_1131_3 or k141_1990_40

4. Adenylate kinase (CYTK2_1)
   CTP + DCMP <=> CDP + DCDP  (cytosol)
   Genes: k141_1131_3 or k141_1990_40

5. Nucleoside-diphosphatase (dUDP) (NDP8), EC 3.6.1.23
   DUDP + H2O => DUMP + H+ + Phosphate  (cytosol)
   Genes: k141_1097_32

6. Nucleoside-diphosphate kinase (ATP dIDP) (NDPK10), EC 2.7.4.6
   ATP + DIDP; 2'-deoxyinosine-5'-diphosphate(3-) <=> ADP + DITP(4-)  (cytosol)
   Genes: k141_1746_20 or k141_189_3 or k141_33_69

7. Sulfate adenylyltransferase (SADT), EC 2.7.7.4
   ATP + H+ + Sulfate => Adenosine 5'-phosphosulfate + Diphosphate  (cytosol)
   Genes: k141_1726_251 or (k141_1622_5 and k141_1751_1) or (k141_1726_249 and k141_1726_250) or (k141_1726_249 and k141_1751_1)